miBC2022_Adlercreutzia_murintestinalis_DSM112345-draft (thh32/MiMiC2): D-xylose degradation II
Organism: an organism or community that the file does not name
3 reactions and 1 gene.

- NADP + Xylitol ⇌ H+ + NADPH + Xylose in the cytosol. Xylitol:NADP+ oxidoreductase (EC 1.1.1.307), encoded by NODE_10_length_88145_cov_15.528648_11182_11967.
- NADP + Xylitol ⇌ H+ + NADPH + alpha-D-Xylose in the cytosol. xylitol:NADP+ oxidoreductase (EC 1.1.1.307), encoded by NODE_10_length_88145_cov_15.528648_11182_11967.
- NADP + Xylitol ⇌ H+ + NADPH + beta-D-Xylose in the cytosol. xylitol:NADP+ oxidoreductase (EC 1.1.1.307), encoded by NODE_10_length_88145_cov_15.528648_11182_11967.